Inorganic Ion Transport and Metabolism in Oxalobacter formigenes HC 1
Subsystem of EMBL GEMs Oxalobacter formigenes HC 1, a genome-scale metabolic model of Oxalobacter formigenes HC 1. It holds 33 reactions and 26 genes.
The model file names no subsystems; reactions are grouped by the subsystem or pathway that their identifiers have in BiGG, VMH, KEGG or MetaCyc, so a group may be only a fragment of its pathway.

1. Arsenate reductase, EC 1.20.4.1
   Arsenate + 2 Reduced glutathione => Arsenite + Oxidized glutathione + H2O  (cytosol)

2. Cadmium (+2) transport in via permease (no H+)
   Cadmium [periplasm] => Cadmium [cytosol]
   Genes: BRW83_RS03625 [WP_005881453_1]

3. Chloride transport out via proton antiport (2:1) (periplasm)
   H+ [cytosol] + 2 Chloride [periplasm] => 2 Chloride [cytosol] + H+ [periplasm]
   Genes: WP_005882556.1 or WP_081442192.1

4. Cobalt transport in via permease (no H+)
   Co2+ [periplasm] => Co2+ [cytosol]
   Genes: BRW83_RS03625 [WP_005881453_1] or corA [WP_005881779_1]

5. Copper transport in via permease (no H+)
   Cu2+ [periplasm] => Cu2+ [cytosol]
   Genes: BRW83_RS03625 [WP_005881453_1]

6. FMNH2-dependent monooxygenase (methanesulfonate), EC 1.14.14.5
   Reduced FMN + Methanesulfonate + O2 => Formaldehyde + FMN + H+ + H2O + Sulfite  (cytosol)

7. FMNH2-dependent monooxygenase (butanesulfonate), EC 1.14.14.5
   Butanesulfonate + Reduced FMN + O2 => Butanal + FMN + H+ + H2O + Sulfite  (cytosol)

8. Iron (II) transport via ABC system (periplasm)
   ATP [cytosol] + H2O [cytosol] + Fe2+ [periplasm] => ADP [cytosol] + Fe2+ [cytosol] + H+ [cytosol] + Phosphate [cytosol]
   Genes: hflX [WP_005879499_1] or era [WP_005881363_1] or cgtA [WP_005881715_1]

9. Iron (+2) transport in via permease (no H+)
   Fe2+ [periplasm] => Fe2+ [cytosol]
   Genes: BRW83_RS03625 [WP_005881453_1]

10. Fe-enterobactin transport via ABC system (periplasm), EC 3.6.3.34
   ATP [cytosol] + H2O [cytosol] + Fe-enterobactin [periplasm] => ADP [cytosol] + Fe-enterobactin [cytosol] + H+ [cytosol] + Phosphate [cytosol]

11. Fe-enterobactin reduction (Fe(III)-unloading)
   2 Fe-enterobactin + Reduced riboflavin => 2 Enterochelin + 2 Fe2+ + 2 H+ + Riboflavin  (cytosol)

12. Enterochelin transport (secretion periplasm)
   Enterochelin [periplasm] + H+ [periplasm] => H+ [cytosol] + Enterochelin [extracellular space]
   Genes: BRW83_RS11555 [WP_005879163_1] or pstS [WP_036602612_1]

13. Magnesium (+2) transport in via diffusion
   Magnesium [periplasm] => Magnesium [cytosol]
   Genes: corA [WP_005881779_1]

14. Magnesium (Mg+2) ABC transporter (ubtake, periplasm), EC 3.6.3.2
   ATP [cytosol] + H2O [cytosol] + Magnesium [periplasm] => ADP [cytosol] + H+ [cytosol] + Magnesium [cytosol] + Phosphate [cytosol]
   Genes: mgtA [WP_005880419_1]

15. Manganese transport in via permease (no H+)
   Mn2+ [periplasm] => Mn2+ [cytosol]
   Genes: BRW83_RS03625 [WP_005881453_1]

16. Manganese Mn2 transport via ABC system periplasm, EC 3.6.3.35
   ATP [cytosol] + H2O [cytosol] + Mn2+ [periplasm] => ADP [cytosol] + H+ [cytosol] + Mn2+ [cytosol] + Phosphate [cytosol]
   Genes: BRW83_RS03830 [WP_005881395_1] and BRW83_RS03825 [WP_036603098_1] and BRW83_RS03835 [WP_086131739_1]

17. Molybdate transport via ABC system (periplasm), EC 3.6.3.29
   ATP [cytosol] + H2O [cytosol] + Molybdate [periplasm] => ADP [cytosol] + H+ [cytosol] + Molybdate [cytosol] + Phosphate [cytosol]

18. Nitrious oxide transport (diffusion)
   Nitrous oxide [periplasm] <=> Nitrous oxide [cytosol]
   Genes: none (spontaneous)

19. Sodium transport out via proton antiport (cytoplasm to periplasm)
   Sodium [cytosol] + H+ [periplasm] => H+ [cytosol] + Sodium [periplasm]
   Genes: BRW83_RS05930 [WP_005880756_1] or BRW83_RS03440 [WP_005881512_1]

20. Ammonia reversible transport (periplasm)
   Ammonium [periplasm] <=> Ammonium [cytosol]
   Genes: WP_005879750.1 (can also be spontaneous)

21. Nickel (+2) transport in via permease (no H+)
   Nickel [periplasm] => Nickel [cytosol]
   Genes: corA [WP_005881779_1]

22. Nickel transport via ABC system (uptake, periplasm), EC 3.6.3.24
   ATP [cytosol] + H2O [cytosol] + Nickel [periplasm] => ADP [cytosol] + H+ [cytosol] + Nickel [cytosol] + Phosphate [cytosol]
   Genes: mgtA [WP_005880419_1]

23. Phosphate reversible transport via symport (periplasm)
   H+ [periplasm] + Phosphate [periplasm] <=> H+ [cytosol] + Phosphate [cytosol]
   Genes: BRW83_RS02740 [WP_005881757_1]

24. Phosphate transport via ABC system (uptake, periplasm), EC 3.6.3.27
   ATP [cytosol] + H2O [cytosol] + Phosphate [periplasm] => ADP [cytosol] + H+ [cytosol] + 2 Phosphate [cytosol]
   Genes: WP_005879797.1 and pstA [WP_005879800_1] and WP_005879801.1 and pstS [WP_036602612_1]

25. Salmochelin S4 Fe III transport via ABC system periplasm
   ATP [cytosol] + H2O [cytosol] + Salmochelin-S4-Fe-III [periplasm] => ADP [cytosol] + H+ [cytosol] + Phosphate [cytosol] + Salmochelin-S4-Fe-III [cytosol]

26. Salmochelin S4 Fe III reduction Fe III unloading
   Reduced riboflavin + 2 Salmochelin-S4-Fe-III => 2 Fe2+ + 2 H+ + Riboflavin + 2 Salmochelin-S4  (cytosol)

27. Salmochelin S4 transport secretion periplasm
   H+ [periplasm] + Salmochelin-S4 [periplasm] => H+ [cytosol] + Salmochelin-S4 [extracellular space]

28. Sulfate transport in via proton symport (periplasm to cytoplasm)
   H+ [periplasm] + Sulfate [periplasm] => H+ [cytosol] + Sulfate [cytosol]

29. Zinc transport in via permease (no H+)
   Zinc [periplasm] => Zinc [cytosol]
   Genes: BRW83_RS03625 [WP_005881453_1]

30. Zinc (Zn+2) transport via ABC system (periplasm), EC 3.6.3.5
   ATP [cytosol] + H2O [cytosol] + Zinc [periplasm] => ADP [cytosol] + H+ [cytosol] + Phosphate [cytosol] + Zinc [cytosol]
   Genes: BRW83_RS03830 [WP_005881395_1] and BRW83_RS03825 [WP_036603098_1] and BRW83_RS03835 [WP_086131739_1]

31. Potassium ABC transporter (periplasm), EC 3.6.3.12
   ATP [cytosol] + H2O [cytosol] + Potassium [periplasm] => ADP [cytosol] + H+ [cytosol] + Potassium [cytosol] + Phosphate [cytosol]
   Genes: WP_005882349.1 and kdpA [WP_005882354_1] and kdpB [WP_036603303_1]

32. Potassium transport out via proton antiport (periplasm)
   Potassium [cytosol] + H+ [periplasm] => H+ [cytosol] + Potassium [periplasm]
   Genes: BRW83_RS05930 [WP_005880756_1] or BRW83_RS04365 [WP_005881234_1] or WP_005881464.1 or BRW83_RS03440 [WP_005881512_1]

33. Potassium transport in via proton symport (periplasm)
   H+ [periplasm] + Potassium [periplasm] => H+ [cytosol] + Potassium [cytosol]
   Genes: BRW83_RS00885 [WP_005882412_1]

Genes: BRW83_RS03625, WP_005882556.1, WP_081442192.1, corA, hflX, era, cgtA, BRW83_RS11555, pstS, WP_005882349.1, kdpA, kdpB, BRW83_RS00885, BRW83_RS05930, BRW83_RS04365, WP_005881464.1, BRW83_RS03440, mgtA, BRW83_RS03830, BRW83_RS03825, BRW83_RS03835, WP_005879750.1, BRW83_RS02740, WP_005879797.1, pstA, WP_005879801.1